Model Exported from COBRA Toolbox (emilpaulitz/PCM): Pyruvate metabolism
Organism: an organism or community that the file does not name
17 reactions and 56 genes.

- Nicotinamide adenine dinucleotide phosphate + Malate => Nicotinamide adenine dinucleotide phosphate - reduced + CO2, carbon dioxide + Pyruvate in the chloroplast. (S)-Malate:NADP+ oxidoreductase(oxaloacetate-decarboxylating) (EC 1.1.1.40), encoded by LOC113348167 or LOC113349200 or lcl_NC_039359.1_prot_XP_026447658.1_2801 or lcl_NC_039359.1_prot_XP_026448916.1_4667 or lcl_NC_039367.1_prot_XP_026421781.1_3502.
- 2 Pyruvate + H+, proton => CO2, carbon dioxide + 2-Acetolactate in the chloroplast. pyruvate:pyruvate acetaldehydetransferase (decarboxylating); (EC 2.2.1.6), encoded by LOC113276638 or LOC113281531.
- Adenosine 5-triphosphate + Orthophosphate + Pyruvate => Diphosphate, Pyrophosphate + Adenosine 5-monophosphate + Phosphoenolpyruvate + H+, proton in the chloroplast. ATP:pyruvate,phosphate phosphotransferase (EC 2.7.9.1), encoded by lcl_NC_039360.1_prot_XP_026456488.1_3954.
- Coenzyme A + Acetyl adenylate <=> Adenosine 5-monophosphate + [FA0705] CoA 2:0 [Acetyl coenzyme A] + 2 H+, proton in the chloroplast. acetyl adenylate:CoA acetyltransferase (EC 6.2.1.1), encoded by LOC113271453 or LOC113281273 or lcl_NC_039361.1_prot_XP_026377101.1_4113 or lcl_NC_039362.1_prot_XP_026385761.1_818.
- H2O, water + [FA0705] CoA 2:0 [Acetyl coenzyme A] + 3-Methyl-2-oxobutanoate => Coenzyme A + H+, proton + alpha-Isopropylmalate in the chloroplast. acetyl-CoA:3-methyl-2-oxobutanoate C-acetyltransferase (thioester-hydrolysing, carboxymethyl-forming); (EC 2.3.3.13), encoded by LOC113284052 or LOC113316014 or lcl_NC_039358.1_prot_XP_026420036.1_6758 or lcl_NC_039362.1_prot_XP_026389234.1_5766.
- Oxaloacetate + H+, proton => CO2, carbon dioxide + Pyruvate in the chloroplast. oxaloacetate carboxy-lyase (pyruvate-forming) (EC 1.1.1.40, 4.1.1.112), encoded by LOC113348167 or LOC113349200 or lcl_NC_039359.1_prot_XP_026447658.1_2801 or lcl_NC_039359.1_prot_XP_026448916.1_4667 or lcl_NC_039367.1_prot_XP_026421781.1_3502.
- H2O, water + Adenosine 5-triphosphate + Pyruvate => Orthophosphate + Adenosine 5-monophosphate + Phosphoenolpyruvate + 2 H+, proton in the chloroplast. ATP:pyruvate,water phosphotransferase (EC 2.7.9.2), encoded by GRMZM2G412611_T01.CDS. Evidence and GPR from Uniprot or BRENDA
- Phosphoenolpyruvate + 2 H+, proton + NDP => Pyruvate + Nucleoside triphosphate in the chloroplast. NTP:pyruvate O2-phosphotransferase (EC 2.7.1.40), encoded by (At1g32440 and lcl_NC_039359.1_prot_XP_026446591.1_962) or (lcl_NC_039359.1_prot_XP_026446591.1_962 and At5g52920).
- Adenosine 5-triphosphate + Pyruvate + Bicarbonate => Adenosine 5-diphosphate + Orthophosphate + Oxaloacetate + H+, proton in the chloroplast. pyruvate:carbon-dioxide ligase (ADP-forming) (EC 6.4.1.1), encoded by Potri.010G183200 or Potri.008G074100. Evidence and GPR from Uniprot or BRENDA
- Nicotinamide adenine dinucleotide phosphate + Malate <=> Nicotinamide adenine dinucleotide phosphate - reduced + Oxaloacetate + H+, proton in the chloroplast. (S)-malate:NADP+ oxidoreductase (EC 1.1.1.82), encoded by LOC113298704 or LOC113313201 or lcl_NC_039364.1_prot_XP_026403301.1_4243 or lcl_NC_039366.1_prot_XP_026417728.1_2405.
- Adenosine 5-triphosphate + Acetate + 2 H+, proton <=> Diphosphate, Pyrophosphate + Acetyl adenylate in the chloroplast. ATP:acetate adenylyltransferase (EC 6.2.1.1), encoded by LOC113271453 or LOC113281273 or lcl_NC_039361.1_prot_XP_026377101.1_4113 or lcl_NC_039362.1_prot_XP_026385761.1_818.
- Nicotinamide adenine dinucleotide + Enzyme N6-(dihydrolipoyl)lysine <=> Nicotinamide adenine dinucleotide - reduced + H+, proton + Enzyme N6-(lipoyl)lysine in the chloroplast. enzyme N6-(dihydrolipoyl)lysine:NAD+ oxidoreductase (EC 1.8.1.4), encoded by (lcl_NC_039358.1_prot_XP_026408735.1_4685 or lcl_NC_039358.1_prot_XP_026408741.1_4686 or lcl_NC_039363.1_prot_XP_026392677.1_2375 or lcl_NC_039363.1_prot_XP_026392678.1_2376) and lcl_NC_039359.1_prot_XP_026446358.1_608 and At2g35370 and (lcl_NC_039359.1_prot_XP_026447349.1_2241 or lcl_NC_039359.1_prot_XP_026449254.1_5301).
- H2O, water + (R)-S-Lactoylglutathione <=> Glutathione + 2 H+, proton + (R)-Lactate in the chloroplast. (R)-S-Lactoylglutathione hydrolase (EC 3.1.2.6), encoded by LOC113284600 or LOC113317862.
- (R)-S-Lactoylglutathione <=> Glutathione + H+, proton + Methylglyoxal in the chloroplast. (R)-S-Lactoylglutathione methylglyoxal-lyase (isomerizing) (EC 4.4.1.5), encoded by LOC113298663 or LOC113307853.
- 2 [FA0705] CoA 2:0 [Acetyl coenzyme A] + 4 H+, proton <=> Coenzyme A + Acetoacetyl-CoA in the chloroplast. acetyl-CoA:acetyl-CoA C-acetyltransferase (EC 2.3.1.16, 2.3.1.9), encoded by lcl_NC_039358.1_prot_XP_026406624.1_4402 or lcl_NC_039358.1_prot_XP_026406632.1_4403 or lcl_NC_039363.1_prot_XP_026392912.1_2656. Evidence and GPR from Uniprot or BRENDA
- Nicotinamide adenine dinucleotide + (S)-Lactate <=> Nicotinamide adenine dinucleotide - reduced + Pyruvate + 2 H+, proton in the chloroplast. (S)-lactate:NAD+ oxidoreductase (EC 1.1.1.27), encoded by Potri.003G111200 or Potri.001G122400. Evidence and GPR from Uniprot or BRENDA
- 2-(alpha-Hydroxyethyl)thiamine diphosphate + Enzyme N6-(lipoyl)lysine <=> ThPP, Thiamine pyrophosphate + (R)-N6-(S8-acetyldihydrolipoyl)-L-lysine residue in the chloroplast. 2-(alpha-Hydroxyethyl)thiamine diphosphate:lipoamide (EC 1.2.4.1), encoded by LOC113276347 or LOC113283144 or LOC113284368 or LOC113287340 or LOC113289096 or LOC113292177 or LOC113295441 or LOC113296906 or lcl_NC_039358.1_prot_XP_026399568.1_3339 or lcl_NC_039358.1_prot_XP_026399572.1_3340 or lcl_NC_039362.1_prot_XP_026389595.1_6326 or lcl_NC_039363.1_prot_XP_026391855.1_1396 or lcl_NC_039368.1_prot_XP_026428540.1_2081.

Genes: LOC113276638, LOC113281531, lcl_NC_039360.1_prot_XP_026456488.1_3954, LOC113348167, LOC113349200, lcl_NC_039359.1_prot_XP_026447658.1_2801, lcl_NC_039359.1_prot_XP_026448916.1_4667, lcl_NC_039367.1_prot_XP_026421781.1_3502, LOC113271453, LOC113281273, lcl_NC_039361.1_prot_XP_026377101.1_4113, lcl_NC_039362.1_prot_XP_026385761.1_818, LOC113298704, LOC113313201, lcl_NC_039364.1_prot_XP_026403301.1_4243, lcl_NC_039366.1_prot_XP_026417728.1_2405, LOC113284052, LOC113316014, lcl_NC_039358.1_prot_XP_026420036.1_6758, lcl_NC_039362.1_prot_XP_026389234.1_5766, At1g32440, lcl_NC_039359.1_prot_XP_026446591.1_962, At5g52920, LOC113276347, LOC113283144, LOC113284368, LOC113287340, LOC113289096, LOC113292177, LOC113295441, LOC113296906, lcl_NC_039358.1_prot_XP_026399568.1_3339, lcl_NC_039358.1_prot_XP_026399572.1_3340, lcl_NC_039362.1_prot_XP_026389595.1_6326, lcl_NC_039363.1_prot_XP_026391855.1_1396, lcl_NC_039368.1_prot_XP_026428540.1_2081, lcl_NC_039358.1_prot_XP_026408735.1_4685, lcl_NC_039358.1_prot_XP_026408741.1_4686, lcl_NC_039363.1_prot_XP_026392677.1_2375, lcl_NC_039363.1_prot_XP_026392678.1_2376, lcl_NC_039359.1_prot_XP_026446358.1_608, At2g35370, lcl_NC_039359.1_prot_XP_026447349.1_2241, lcl_NC_039359.1_prot_XP_026449254.1_5301, LOC113284600, LOC113317862, LOC113298663, LOC113307853, lcl_NC_039358.1_prot_XP_026406624.1_4402, lcl_NC_039358.1_prot_XP_026406632.1_4403, lcl_NC_039363.1_prot_XP_026392912.1_2656, GRMZM2G412611_T01.CDS, Potri.010G183200, Potri.008G074100, Potri.003G111200, Potri.001G122400